A KEGG organism pathway
Organism: Streptacidiphilus sp. PB12-B1b (Prokaryotes > Bacteria > Actinomycetota > Kitasatosporales)
Genes are placed on KEGG's reference pathway by orthology. The organism may not use every step.
Only part of this genome's gene assignments is listed here.

Genes:
* secG (GXW83_25780): preprotein translocase subunit SecG [K03075]

This pathway is Bacterial secretion system - Streptacidiphilus sp. PB12-B1b.
KEGG pathway stpz03070
Class: Environmental Information Processing > Membrane transport
